bin_38 (msysbio/microbetag): One carbon pool by folate
Organism: an organism or community that the file does not name
8 reactions and 8 genes.
The model file names no subsystems; reactions are grouped by the subsystem or pathway that their identifiers have in BiGG, VMH, KEGG or MetaCyc, so a group may be only a fragment of its pathway.

1. 5-methyltetrahydrofolate:NADP+ oxidoreductase, EC 1.5.1.20
   NADP + 5-Methyltetrahydrofolate ⇌ NADPH + 5-10-Methylenetetrahydrofolate + H+  (cytosol)
   Genes: bin_38.peg.2816

2. 5,10-methylenetetrahydrofolate:NADP+ oxidoreductase, EC 1.5.1.5
   NADP + 5-10-Methylenetetrahydrofolate ⇌ 5-10-Methenyltetrahydrofolate + NADPH  (cytosol)
   Genes: bin_38.peg.2242

3. 5,10-Methenyltetrahydrofolate 5-hydrolase(decyclizing), EC 3.5.4.9
   H2O + 5-10-Methenyltetrahydrofolate ⇌ H+ + 10-Formyltetrahydrofolate  (cytosol)
   Genes: bin_38.peg.2242

4. rxn03005, EC 2.1.2.2
   N-Formyl-GAR + 2 H+ + Tetrahydrofolate ⇌ GAR + H2O + 5-10-Methenyltetrahydrofolate  (cytosol)
   Genes: bin_38.peg.699

5. S-Aminomethyldihydrolipoylprotein:(6S)-tetrahydrofolate aminomethyltransferase (ammonia-forming), EC 2.1.2.10
   H2O + 5-10-Methenyltetrahydrofolate ⇌ H+ + 5-Formyltetrahydrofolate  (cytosol)
   Genes: bin_38.peg.2998 or bin_38.peg.2782

6. 5-Formyltetrahydrofolate cyclo-ligase (ADP-forming), EC 6.3.3.2
   5-Formyltetrahydrofolate + ATP → ADP + Phosphate + 5-10-Methenyltetrahydrofolate  (cytosol)
   Genes: bin_38.peg.583

7. 5,6,7,8-Tetrahydrofolate:NADP+ oxidoreductase, EC 1.5.1.3
   NADP + Tetrahydrofolate ⇌ NADPH + H+ + Dihydrofolate  (cytosol)
   Genes: bin_38.peg.2854 or bin_38.peg.2446

8. Dihydrofolate:NADP+ oxidoreductase, EC 1.5.1.3
   Dihydrofolate + NADP ⇌ Folate + NADPH + H+  (cytosol)
   Genes: bin_38.peg.2854 or bin_38.peg.2446

Genes: bin_38.peg.2816, bin_38.peg.2242, bin_38.peg.583, bin_38.peg.699, bin_38.peg.2998, bin_38.peg.2782, bin_38.peg.2854, bin_38.peg.2446